Path2Models BMID000000142804: Biosynthesis of unsaturated fatty acids
Organism: Enterococcus sp. 7L76
5 reactions and 8 genes.
The model assigns no subsystems; reactions are grouped by the KEGG pathway of their KEGG reaction, so a group may be only a fragment of its pathway. Arrows are two-way because the pipeline did not curate directions.

1. R07765 (MNXR1839_i), EC 1.3.1.93
   H(+) + NADH(2-) + (2E)-Octadecenoyl-[acp] <-> Octadecanoyl-[acyl-carrier protein] + NAD(+)  (intracellular)
   Genes: ENT_26490 or ENT_19960

2. R07764 (MNXR148_i), EC 4.2.1.134
   H2O + (2E)-Octadecenoyl-[acp] <-> 3-Hydroxyoctadecanoyl-[acp]  (intracellular)
   Genes: ENT_19910 or ENT_26470

3. R07763 (MNXR192_i), EC 1.1.1.100
   H(+) + 3-Oxostearoyl-[acp] + NADPH <-> 3-Hydroxyoctadecanoyl-[acp] + NADP(+)  (intracellular)
   Genes: ENT_11890 or ENT_19940

4. R07759 (MNXR60504_i), EC 1.1.1.-, 1.1.1.211, 1.1.1.330
   H(+) + 3-oxooctadecanoyl-CoA(4-) + NADPH <-> 3-hydroxyoctadecanoyl-CoA(4-) + NADP(+)  (intracellular)
   Genes: ENT_11890 or ENT_19940

5. R07762 (MNXR36453_i), EC 2.3.1.179, 2.3.1.199, 2.3.1.41
   CO(2) + 3-Oxostearoyl-[acp] + holo-[acyl-carrier protein] <-> carboxyacetyl-[acyl-carrier protein] + palmitoyl-[acyl-carrier protein]  (intracellular)
   Genes: ENT_19930 or ENT_26480